A KEGG organism pathway
Organism: Alteromonas sp. CI.11.F.A3 (Prokaryotes > Bacteria > other Gammaproteobacteria > Alteromonas)
Projected from a reference pathway through KEGG orthologs, so not all of it need apply to this organism.
Only part of this genome's gene assignments is listed here.

Reaction sequence 1
(1) L-Proline <=> (S)-1-Pyrroline-5-carboxylate. L-Proline + Quinone <=> (S)-1-Pyrroline-5-carboxylate + Hydroquinone (R01253, EC 1.5.5.2). Catalysed by RHH-type transcriptional regulator, proline utilization regulon repressor / proline dehydrogenase / delta 1-pyrroline-5-carboxylate dehydrogenase: putA (R1T43_17850).
(2) (S)-1-Pyrroline-5-carboxylate <=> L-Glutamate 5-semialdehyde. L-Glutamate 5-semialdehyde <=> (S)-1-Pyrroline-5-carboxylate + H2O (R03314). Non-enzymatic.
(3) L-Glutamate 5-semialdehyde <=> L-Glutamate. L-Glutamate 5-semialdehyde + NADP+ + H2O <=> L-Glutamate + NADPH + H+ (R13148, EC 1.2.1.88). Catalysed by RHH-type transcriptional regulator, proline utilization regulon repressor / proline dehydrogenase / delta 1-pyrroline-5-carboxylate dehydrogenase: putA.

Reaction sequence 2 (genes listed for only part of it)
(1) D-Fructose 6-phosphate <=> D-Glucosamine 6-phosphate. Reaction R00768.
(2) D-Glucosamine 6-phosphate <=> alpha-D-Glucosamine 1-phosphate. Reaction R02060.
(3) alpha-D-Glucosamine 1-phosphate <=> N-Acetyl-alpha-D-glucosamine 1-phosphate. Acetyl-CoA + alpha-D-Glucosamine 1-phosphate <=> CoA + N-Acetyl-alpha-D-glucosamine 1-phosphate (R05332, EC 2.3.1.157). Catalysed by bifunctional UDP-N-acetylglucosamine pyrophosphorylase / glucosamine-1-phosphate N-acetyltransferase: glmU (R1T43_01670).
(4) N-Acetyl-alpha-D-glucosamine 1-phosphate <=> UDP-N-acetyl-alpha-D-glucosamine. UTP + N-Acetyl-alpha-D-glucosamine 1-phosphate <=> Diphosphate + UDP-N-acetyl-alpha-D-glucosamine (R00416, EC 2.7.7.23). Catalysed by bifunctional UDP-N-acetylglucosamine pyrophosphorylase / glucosamine-1-phosphate N-acetyltransferase: glmU.

Reaction sequence 3
(1) ADP <=> dADP. dADP + Thioredoxin disulfide + H2O <=> Thioredoxin + ADP (R02017, EC 1.17.4.1). Catalysed by ribonucleoside-diphosphate reductase alpha chain: nrdA (R1T43_11230).
(2) dADP <=> dATP. ATP + dADP <=> ADP + dATP (R01137, EC 2.7.4.6). Catalysed by nucleoside-diphosphate kinase: ndk (R1T43_07155).
(3) New starting compound: GDP <=> dGDP. dGDP + Thioredoxin disulfide + H2O <=> GDP + Thioredoxin (R02019, EC 1.17.4.1). Catalysed by ribonucleoside-diphosphate reductase alpha chain: nrdA.
(4) dGDP <=> dGTP. ATP + dGDP <=> ADP + dGTP (R01857, EC 2.7.4.6). Catalysed by nucleoside-diphosphate kinase: ndk.
(5) New starting compound: CDP <=> dCDP. dCDP + Thioredoxin disulfide + H2O <=> Thioredoxin + CDP (R02024, EC 1.17.4.1). Catalysed by ribonucleoside-diphosphate reductase alpha chain: nrdA.
(6) dCDP <=> dCTP. ATP + dCDP <=> ADP + dCTP (R02326, EC 2.7.4.6). Catalysed by nucleoside-diphosphate kinase: ndk.
(7) New starting compound: UDP <=> dUDP. dUDP + Thioredoxin disulfide + H2O <=> Thioredoxin + UDP (R02018, EC 1.17.4.1). Catalysed by ribonucleoside-diphosphate reductase alpha chain: nrdA.
(8) dUDP <=> dUTP. ATP + dUDP <=> ADP + dUTP (R02331, EC 2.7.4.6). Catalysed by nucleoside-diphosphate kinase: ndk.

Reaction sequence 4 (genes listed for only part of it)
(1) IMP <=> Xanthosine 5'-phosphate. Reaction R01130.
(2) Xanthosine 5'-phosphate <=> GMP. ATP + Xanthosine 5'-phosphate + Ammonia <=> AMP + Diphosphate + GMP (R01230, EC 6.3.5.2). Catalysed by GMP synthase (glutamine-hydrolysing): guaA (R1T43_07215). Alternatively: ATP + Xanthosine 5'-phosphate + L-Glutamine + H2O <=> AMP + Diphosphate + GMP + L-Glutamate (R01231, EC 6.3.5.2). Catalysed by GMP synthase (glutamine-hydrolysing): guaA.
(3) GMP <=> GDP. Reaction R00332.
(4) GDP <=> GTP. ATP + GDP <=> ADP + GTP (R00330, EC 2.7.4.6). Catalysed by nucleoside-diphosphate kinase: ndk.

Reaction sequence 5 (genes listed for only part of it)
(1) UMP <=> UDP. ATP + UMP <=> ADP + UDP (R00158, EC 2.7.4.22). Catalysed by uridylate kinase: pyrH (R1T43_16125).
(2) UDP <=> UTP. ATP + UDP <=> ADP + UTP (R00156, EC 2.7.4.6). Catalysed by nucleoside-diphosphate kinase: ndk.
(3) UTP <=> CTP. Reaction R00571 or R00573.
(4) CTP <=> CDP. ATP + CDP <=> ADP + CTP (R00570, EC 2.7.4.6). Catalysed by nucleoside-diphosphate kinase: ndk.

Reaction sequence 6 (genes listed for only part of it)
(1) Glycine + Lipoylprotein <=> [Protein]-S8-aminomethyldihydrolipoyllysine + CO2. Reaction R03425.
(2) [Protein]-S8-aminomethyldihydrolipoyllysine + Tetrahydrofolate <=> Dihydrolipoylprotein + 5,10-Methylenetetrahydrofolate + Ammonia (R04125, EC 2.1.2.10). Catalysed by glycine cleavage system T protein (aminomethyltransferase): gcvT (R1T43_05725).
(3) Dihydrolipoylprotein <=> Lipoylprotein. Dihydrolipoylprotein + NAD+ <=> Lipoylprotein + NADH + H+ (R03815, EC 1.8.1.4). Catalysed by dihydrolipoyl dehydrogenase: lpdA (R1T43_05585).
(4) From the substrate of step 2: Glycine + Tetrahydrofolate <=> Ammonia + 5,10-Methylenetetrahydrofolate. Glycine + Tetrahydrofolate + NAD+ <=> 5,10-Methylenetetrahydrofolate + Ammonia + CO2 + NADH + H+ (R01221, EC 1.4.1.27). Catalysed by dihydrolipoyl dehydrogenase: lpdA; glycine cleavage system T protein (aminomethyltransferase): gcvT.

Further reactions
  Acetyl-[acyl-carrier protein] + Malonyl-[acyl-carrier protein] <=> Acetoacetyl-[acp]. Acetyl-[acyl-carrier protein] + Malonyl-[acyl-carrier protein] <=> Acetoacetyl-[acp] + CO2 + Acyl-carrier protein (R04355, EC 2.3.1.41). Catalysed by 3-oxoacyl-[acyl-carrier-protein] synthase I: fabB (R1T43_08310).
  (3R)-3-Hydroxybutanoyl-[acyl-carrier protein] <=> But-2-enoyl-[acyl-carrier protein]. (3R)-3-Hydroxybutanoyl-[acyl-carrier protein] <=> But-2-enoyl-[acyl-carrier protein] + H2O (R04428, EC 4.2.1.59). Catalysed by 3-hydroxyacyl-[acyl-carrier protein] dehydratase / trans-2-decenoyl-[acyl-carrier protein] isomerase: fabA (R1T43_10840).
  Butyryl-[acp] + Malonyl-[acyl-carrier protein] <=> 3-Oxohexanoyl-[acp]. Butyryl-[acp] + Malonyl-[acyl-carrier protein] <=> 3-Oxohexanoyl-[acp] + CO2 + Acyl-carrier protein (R04952, EC 2.3.1.41). Catalysed by 3-oxoacyl-[acyl-carrier-protein] synthase I: fabB.
  (3R)-3-Hydroxyhexanoyl-[acyl-carrier protein] <=> trans-Hex-2-enoyl-[acp]. (3R)-3-Hydroxyhexanoyl-[acyl-carrier protein] <=> trans-Hex-2-enoyl-[acp] + H2O (R04954, EC 4.2.1.59). Catalysed by 3-hydroxyacyl-[acyl-carrier protein] dehydratase / trans-2-decenoyl-[acyl-carrier protein] isomerase: fabA.
  Hexanoyl-[acp] + Malonyl-[acyl-carrier protein] <=> 3-Oxooctanoyl-[acp]. Hexanoyl-[acp] + Malonyl-[acyl-carrier protein] <=> 3-Oxooctanoyl-[acp] + CO2 + Acyl-carrier protein (R04957, EC 2.3.1.41). Catalysed by 3-oxoacyl-[acyl-carrier-protein] synthase I: fabB.
  (3R)-3-Hydroxyoctanoyl-[acyl-carrier protein] <=> trans-Oct-2-enoyl-[acp]. (3R)-3-Hydroxyoctanoyl-[acyl-carrier protein] <=> trans-Oct-2-enoyl-[acp] + H2O (R04537, EC 4.2.1.59). Catalysed by 3-hydroxyacyl-[acyl-carrier protein] dehydratase / trans-2-decenoyl-[acyl-carrier protein] isomerase: fabA.
  Octanoyl-[acp] + Malonyl-[acyl-carrier protein] <=> 3-Oxodecanoyl-[acp]. Octanoyl-[acp] + Malonyl-[acyl-carrier protein] <=> 3-Oxodecanoyl-[acp] + CO2 + Acyl-carrier protein (R04960, EC 2.3.1.41). Catalysed by 3-oxoacyl-[acyl-carrier-protein] synthase I: fabB.
  (3R)-3-Hydroxydecanoyl-[acyl-carrier protein] <=> trans-Dec-2-enoyl-[acp]. (3R)-3-Hydroxydecanoyl-[acyl-carrier protein] <=> trans-Dec-2-enoyl-[acp] + H2O (R04535, EC 4.2.1.59). Catalysed by 3-hydroxyacyl-[acyl-carrier protein] dehydratase / trans-2-decenoyl-[acyl-carrier protein] isomerase: fabA.
  Decanoyl-[acp] + Malonyl-[acyl-carrier protein] <=> 3-Oxododecanoyl-[acp]. Decanoyl-[acp] + Malonyl-[acyl-carrier protein] <=> 3-Oxododecanoyl-[acp] + CO2 + Acyl-carrier protein (R04963, EC 2.3.1.41). Catalysed by 3-oxoacyl-[acyl-carrier-protein] synthase I: fabB.
  (3R)-3-Hydroxydodecanoyl-[acyl-carrier protein] <=> trans-Dodec-2-enoyl-[acp]. (3R)-3-Hydroxydodecanoyl-[acyl-carrier protein] <=> trans-Dodec-2-enoyl-[acp] + H2O (R04965, EC 4.2.1.59). Catalysed by 3-hydroxyacyl-[acyl-carrier protein] dehydratase / trans-2-decenoyl-[acyl-carrier protein] isomerase: fabA.
  Dodecanoyl-[acyl-carrier protein] + Malonyl-[acyl-carrier protein] <=> 3-Oxotetradecanoyl-[acp]. Dodecanoyl-[acyl-carrier protein] + Malonyl-[acyl-carrier protein] <=> 3-Oxotetradecanoyl-[acp] + CO2 + Acyl-carrier protein (R04726, EC 2.3.1.41). Catalysed by 3-oxoacyl-[acyl-carrier-protein] synthase I: fabB.
  (3R)-3-Hydroxytetradecanoyl-[acyl-carrier protein] <=> trans-Tetradec-2-enoyl-[acp]. (3R)-3-Hydroxytetradecanoyl-[acyl-carrier protein] <=> trans-Tetradec-2-enoyl-[acp] + H2O (R04568, EC 4.2.1.59). Catalysed by 3-hydroxyacyl-[acyl-carrier protein] dehydratase / trans-2-decenoyl-[acyl-carrier protein] isomerase: fabA.
  Tetradecanoyl-[acp] + Malonyl-[acyl-carrier protein] <=> 3-Oxohexadecanoyl-[acp]. Tetradecanoyl-[acp] + Malonyl-[acyl-carrier protein] <=> 3-Oxohexadecanoyl-[acp] + CO2 + Acyl-carrier protein (R04968, EC 2.3.1.41). Catalysed by 3-oxoacyl-[acyl-carrier-protein] synthase I: fabB.
  (3R)-3-Hydroxypalmitoyl-[acyl-carrier protein] <=> trans-Hexadec-2-enoyl-[acp]. (3R)-3-Hydroxypalmitoyl-[acyl-carrier protein] <=> trans-Hexadec-2-enoyl-[acp] + H2O (R04544, EC 4.2.1.59). Catalysed by 3-hydroxyacyl-[acyl-carrier protein] dehydratase / trans-2-decenoyl-[acyl-carrier protein] isomerase: fabA.
  Palmitoyl-CoA <=> trans-Hexadec-2-enoyl-CoA. Palmitoyl-CoA + FAD <=> trans-Hexadec-2-enoyl-CoA + FADH2 (R01279, EC 1.3.99.-). Catalysed by acyl-CoA dehydrogenase: R1T43_06705.
  Tetradecanoyl-CoA <=> trans-Tetradec-2-enoyl-CoA. Tetradecanoyl-CoA + FAD <=> trans-Tetradec-2-enoyl-CoA + FADH2 (R03990, EC 1.3.99.-). Catalysed by acyl-CoA dehydrogenase: R1T43_06705.
  Lauroyl-CoA <=> 2-trans-Dodecenoyl-CoA. Lauroyl-CoA + FAD <=> 2-trans-Dodecenoyl-CoA + FADH2 (R03857, EC 1.3.99.-). Catalysed by acyl-CoA dehydrogenase: R1T43_06705.
  Decanoyl-CoA <=> trans-Dec-2-enoyl-CoA. Decanoyl-CoA + FAD <=> trans-Dec-2-enoyl-CoA + FADH2 (R04754, EC 1.3.99.-). Catalysed by acyl-CoA dehydrogenase: R1T43_06705.
  Octanoyl-CoA <=> trans-Oct-2-enoyl-CoA. Octanoyl-CoA + FAD <=> trans-Oct-2-enoyl-CoA + FADH2 (R03777, EC 1.3.99.-). Catalysed by acyl-CoA dehydrogenase: R1T43_06705.
  Hexanoyl-CoA <=> trans-Hex-2-enoyl-CoA. Hexanoyl-CoA + FAD <=> trans-Hex-2-enoyl-CoA + FADH2 (R04751, EC 1.3.99.-). Catalysed by acyl-CoA dehydrogenase: R1T43_06705.
  Butanoyl-CoA <=> Crotonoyl-CoA. Butanoyl-CoA + FAD <=> FADH2 + Crotonoyl-CoA (R01175, EC 1.3.99.-). Catalysed by acyl-CoA dehydrogenase: R1T43_06705.
  Acetyl-CoA <=> Malonyl-CoA. ATP + Acetyl-CoA + HCO3- <=> ADP + Orthophosphate + Malonyl-CoA (R00742, EC 6.4.1.2). Catalysed by acetyl-CoA carboxylase, biotin carboxylase subunit: accC (R1T43_01510).
  Succinate <=> Fumarate. Quinone + Succinate <=> Hydroquinone + Fumarate (R02164, EC 1.3.5.1). Catalysed by succinate dehydrogenase flavoprotein subunit: sdhA (R1T43_10250).
  Succinate <=> Succinyl-CoA. ATP + Succinate + CoA <=> ADP + Orthophosphate + Succinyl-CoA (R00405, EC 6.2.1.5). Catalysed by succinyl-CoA synthetase alpha subunit: sucD (R1T43_10275); succinyl-CoA synthetase beta subunit: sucC (R1T43_10270).
  L-Methionine <=> S-Adenosyl-L-methionine. Orthophosphate + Diphosphate + S-Adenosyl-L-methionine <=> ATP + L-Methionine + H2O (R00177, EC 2.5.1.6). Catalysed by S-adenosylmethionine synthetase: metK (R1T43_16815).
  5'-Phosphoribosyl-N-formylglycinamide <=> 2-(Formamido)-N1-(5'-phosphoribosyl)acetamidine. ATP + 5'-Phosphoribosyl-N-formylglycinamide + L-Glutamine + H2O <=> ADP + Orthophosphate + 2-(Formamido)-N1-(5'-phosphoribosyl)acetamidine + L-Glutamate (R04463, EC 6.3.5.3). Catalysed by phosphoribosylformylglycinamidine synthase: purL (R1T43_16025).
  2-(Formamido)-N1-(5'-phosphoribosyl)acetamidine <=> Aminoimidazole ribotide. ATP + 2-(Formamido)-N1-(5'-phosphoribosyl)acetamidine <=> ADP + Orthophosphate + Aminoimidazole ribotide (R04208, EC 6.3.3.1). Catalysed by phosphoribosylformylglycinamidine cyclo-ligase: purM (R1T43_11465).
  3-Phospho-D-glycerate <=> 2-Phospho-D-glycerate. 2-Phospho-D-glycerate <=> 3-Phospho-D-glycerate (R01518, EC 5.4.2.11). Catalysed by 2,3-bisphosphoglycerate-dependent phosphoglycerate mutase: gpmA (R1T43_18935).
  Phosphoenolpyruvate <=> Pyruvate. ATP + Pyruvate <=> ADP + Phosphoenolpyruvate (R00200, EC 2.7.1.40). Catalysed by pyruvate kinase: pyk (R1T43_08910).
  D-erythro-1-(Imidazol-4-yl)glycerol 3-phosphate <=> 3-(Imidazol-4-yl)-2-oxopropyl phosphate. D-erythro-1-(Imidazol-4-yl)glycerol 3-phosphate <=> 3-(Imidazol-4-yl)-2-oxopropyl phosphate + H2O (R03457, EC 4.2.1.19). Catalysed by imidazoleglycerol-phosphate dehydratase / histidinol-phosphatase: hisB (R1T43_07955).
  L-Histidinol phosphate <=> L-Histidinol. L-Histidinol phosphate + H2O <=> L-Histidinol + Orthophosphate (R03013, EC 3.1.3.15). Catalysed by imidazoleglycerol-phosphate dehydratase / histidinol-phosphatase: hisB.
  UDP-2,3-bis(3-hydroxytetradecanoyl)glucosamine + Lipid X <=> Lipid A disaccharide. UDP-2,3-bis(3-hydroxytetradecanoyl)glucosamine + Lipid X <=> UDP + Lipid A disaccharide (R04606, EC 2.4.1.182). Catalysed by lipid-A-disaccharide synthase: lpxB (R1T43_16075).
  Lipid A disaccharide <=> 2,3,2'3'-Tetrakis(3-hydroxytetradecanoyl)-D-glucosaminyl-1,6-beta-D-glucosamine 1,4'-bisphosphate. ATP + Lipid A disaccharide <=> ADP + 2,3,2'3'-Tetrakis(3-hydroxytetradecanoyl)-D-glucosaminyl-1,6-beta-D-glucosamine 1,4'-bisphosphate (R04657, EC 2.7.1.130). Catalysed by tetraacyldisaccharide 4'-kinase: lpxK (R1T43_10165).
  L-Glutamate <=> L-Glutamyl-tRNA(Glu). tRNA(Glu) + L-Glutamate + ATP <=> L-Glutamyl-tRNA(Glu) + Diphosphate + AMP (R05578, EC 6.1.1.17). Catalysed by glutamyl-tRNA synthetase: gltX (R1T43_13855).
  L-Glutamyl-tRNA(Glu) <=> (S)-4-Amino-5-oxopentanoate. L-Glutamyl-tRNA(Glu) + NADPH + H+ <=> (S)-4-Amino-5-oxopentanoate + tRNA(Glu) + NADP+ (R04109, EC 1.2.1.70). Catalysed by glutamyl-tRNA reductase: hemA (R1T43_13380).
  Uroporphyrinogen III <=> Coproporphyrinogen III. Uroporphyrinogen III <=> Coproporphyrinogen III + 4 CO2 (R03197, EC 4.1.1.37). Catalysed by uroporphyrinogen decarboxylase: hemE (R1T43_02305).
  Malonyl-[acp] methyl ester <=> 3-Ketoglutaryl-[acp] methyl ester. Malonyl-[acp] methyl ester + Malonyl-[acyl-carrier protein] <=> 3-Ketoglutaryl-[acp] methyl ester + CO2 + Acyl-carrier protein (R10115, EC 2.3.1.41). Catalysed by 3-oxoacyl-[acyl-carrier-protein] synthase I: fabB.
  Glutaryl-[acp] methyl ester <=> 3-Ketopimeloyl-[acp] methyl ester. Glutaryl-[acp] methyl ester + Malonyl-[acyl-carrier protein] <=> 3-Ketopimeloyl-[acp] methyl ester + CO2 + Acyl-carrier protein (R10119, EC 2.3.1.41). Catalysed by 3-oxoacyl-[acyl-carrier-protein] synthase I: fabB.
  Pimeloyl-[acyl-carrier protein] methyl ester <=> Pimeloyl-[acyl-carrier protein]. Pimeloyl-[acyl-carrier protein] methyl ester + H2O <=> Pimeloyl-[acyl-carrier protein] + Methanol (R09725, EC 3.1.1.85). Catalysed by pimeloyl-[acyl-carrier protein] methyl ester esterase: bioH (R1T43_01085).
  GTP <=> 2,5-Diamino-6-(5-phospho-D-ribosylamino)pyrimidin-4(3H)-one. GTP + 4 H2O <=> Formate + 2,5-Diamino-6-(5-phospho-D-ribosylamino)pyrimidin-4(3H)-one + 2 Orthophosphate (R00425, EC 3.5.4.25). Catalysed by 3,4-dihydroxy 2-butanone 4-phosphate synthase / GTP cyclohydrolase II: ribBA (R1T43_07605).
  D-Ribulose 5-phosphate <=> L-3,4-Dihydroxybutan-2-one 4-phosphate. D-Ribulose 5-phosphate <=> L-3,4-Dihydroxybutan-2-one 4-phosphate + Formate (R07281, EC 4.1.99.12). Catalysed by 3,4-dihydroxy 2-butanone 4-phosphate synthase / GTP cyclohydrolase II: ribBA.
  Thiamin monophosphate <=> Thiamin diphosphate. ATP + Thiamin monophosphate <=> ADP + Thiamin diphosphate (R00617, EC 2.7.4.16). Catalysed by thiamine-monophosphate kinase: thiL (R1T43_07620).
  L-Aspartate <=> 4-Phospho-L-aspartate. ATP + L-Aspartate <=> ADP + 4-Phospho-L-aspartate (R00480, EC 2.7.2.4). Catalysed by bifunctional aspartokinase / homoserine dehydrogenase 1: thrA (R1T43_05210).
  (2S,4S)-4-Hydroxy-2,3,4,5-tetrahydrodipicolinate <=> 2,3,4,5-Tetrahydrodipicolinate. 2,3,4,5-Tetrahydrodipicolinate + NAD+ + H2O <=> (2S,4S)-4-Hydroxy-2,3,4,5-tetrahydrodipicolinate + NADH + H+ (R04198, EC 1.17.1.8). Catalysed by 4-hydroxy-tetrahydrodipicolinate reductase: dapB (R1T43_13565).
  (2S,4S)-4-Hydroxy-2,3,4,5-tetrahydrodipicolinate <=> 2,3,4,5-Tetrahydrodipicolinate. 2,3,4,5-Tetrahydrodipicolinate + NADP+ + H2O <=> (2S,4S)-4-Hydroxy-2,3,4,5-tetrahydrodipicolinate + NADPH + H+ (R04199, EC 1.17.1.8). Catalysed by 4-hydroxy-tetrahydrodipicolinate reductase: dapB.
  D-Xylulose <=> D-Xylulose 5-phosphate. ATP + D-Xylulose <=> ADP + D-Xylulose 5-phosphate (R01639, EC 2.7.1.17). Catalysed by xylulokinase: xylB (R1T43_16685).
  2,3,4,5-Tetrahydrodipicolinate <=> N-Succinyl-2-L-amino-6-oxoheptanedioate. Succinyl-CoA + 2,3,4,5-Tetrahydrodipicolinate + H2O <=> CoA + N-Succinyl-2-L-amino-6-oxoheptanedioate (R04365, EC 2.3.1.117). Catalysed by 2,3,4,5-tetrahydropyridine-2,6-dicarboxylate N-succinyltransferase: dapD (R1T43_16150).
  L-Aspartate 4-semialdehyde <=> L-Homoserine. L-Homoserine + NAD+ <=> L-Aspartate 4-semialdehyde + NADH + H+ (R01773, EC 1.1.1.3). Catalysed by bifunctional aspartokinase / homoserine dehydrogenase 1: thrA.
  L-Aspartate 4-semialdehyde <=> L-Homoserine. L-Homoserine + NADP+ <=> L-Aspartate 4-semialdehyde + NADPH + H+ (R01775, EC 1.1.1.3). Catalysed by bifunctional aspartokinase / homoserine dehydrogenase 1: thrA.
  2-Methylcitrate <=> 2-Methyl-trans-aconitate. 2-Methylcitrate <=> 2-Methyl-trans-aconitate + H2O (R11263, EC 4.2.1.117). Catalysed by 2-methylcitrate dehydratase (2-methyl-trans-aconitate forming): acnD (R1T43_05015).
  (2S,3R)-3-Hydroxybutane-1,2,3-tricarboxylate <=> Succinate. (2S,3R)-3-Hydroxybutane-1,2,3-tricarboxylate <=> Pyruvate + Succinate (R00409, EC 4.1.3.30). Catalysed by methylisocitrate lyase: prpB (R1T43_05025).
  Enzyme N6-(dihydrolipoyl)lysine <=> Enzyme N6-(lipoyl)lysine. Enzyme N6-(dihydrolipoyl)lysine + NAD+ <=> Enzyme N6-(lipoyl)lysine + NADH + H+ (R07618, EC 1.8.1.4). Catalysed by dihydrolipoyl dehydrogenase: lpdA.
  2-C-Methyl-D-erythritol 2,4-cyclodiphosphate <=> 1-Hydroxy-2-methyl-2-butenyl 4-diphosphate. 2-C-Methyl-D-erythritol 2,4-cyclodiphosphate + 2 Reduced ferredoxin <=> 1-Hydroxy-2-methyl-2-butenyl 4-diphosphate + H2O + 2 Oxidized ferredoxin (R08689, EC 1.17.7.1). Catalysed by (E)-4-hydroxy-3-methylbut-2-enyl-diphosphate synthase: ispG (R1T43_07175).
  2-C-Methyl-D-erythritol 2,4-cyclodiphosphate <=> 1-Hydroxy-2-methyl-2-butenyl 4-diphosphate. 1-Hydroxy-2-methyl-2-butenyl 4-diphosphate + H2O + Oxidized flavodoxin <=> 2-C-Methyl-D-erythritol 2,4-cyclodiphosphate + Reduced flavodoxin (R10859, EC 1.17.7.3). Catalysed by (E)-4-hydroxy-3-methylbut-2-enyl-diphosphate synthase: ispG.
  Anthraniloyl-CoA <=> 2-Methylquinolin-4-ol. Anthraniloyl-CoA + 2 Malonyl-CoA <=> 2-Methylquinolin-4-ol + 3 CO2 + 3 CoA (R12049, EC 2.3.1.-). Catalysed by acyl carrier protein: acpP (R1T43_12400).
  7-Carboxy-7-carbaguanine <=> 7-Cyano-7-carbaguanine. 2 ATP + Ammonia + 7-Carboxy-7-carbaguanine <=> 2 AMP + 2 Diphosphate + 7-Cyano-7-carbaguanine (R09978, EC 6.3.4.20). Catalysed by 7-cyano-7-deazaguanine synthase: queC (R1T43_14890).
  2-Dehydro-3-deoxy-D-arabino-heptonate 7-phosphate <=> 3-Dehydroquinate. 2-Dehydro-3-deoxy-D-arabino-heptonate 7-phosphate <=> 3-Dehydroquinate + Orthophosphate (R03083, EC 4.2.3.4). Catalysed by 3-dehydroquinate synthase: aroB (R1T43_18620).
  Acetate <=> Acetyl-CoA. ATP + Acetate + CoA <=> AMP + Diphosphate + Acetyl-CoA (R00235, EC 6.2.1.1). Catalysed by acetyl-CoA synthetase: acs (R1T43_03525).
  O-Phospho-4-hydroxy-L-threonine <=> 2-Amino-3-oxo-4-phosphonooxybutyrate. O-Phospho-4-hydroxy-L-threonine + NAD+ <=> 2-Amino-3-oxo-4-phosphonooxybutyrate + NADH + H+ (R05681, EC 1.1.1.262). Catalysed by 4-hydroxythreonine-4-phosphate dehydrogenase: pdxA (R1T43_17190).
  2-Amino-3-oxo-4-phosphonooxybutyrate <=> 3-Amino-2-oxopropyl phosphate. 2-Amino-3-oxo-4-phosphonooxybutyrate <=> 3-Amino-2-oxopropyl phosphate + CO2 (R07406, EC 1.1.1.262). Catalysed by 4-hydroxythreonine-4-phosphate dehydrogenase: pdxA.
  Orotate + 5-Phospho-alpha-D-ribose 1-diphosphate <=> Orotidine 5'-phosphate. Orotidine 5'-phosphate + Diphosphate <=> Orotate + 5-Phospho-alpha-D-ribose 1-diphosphate (R01870, EC 2.4.2.10). Catalysed by orotate phosphoribosyltransferase: pyrE (R1T43_00795).
  (2S)-Lactyl-2-diphospho-5'-guanosine + 7,8-Didemethyl-8-hydroxy-5-deazariboflavin <=> Coenzyme F420-0. 7,8-Didemethyl-8-hydroxy-5-deazariboflavin + (2S)-Lactyl-2-diphospho-5'-guanosine <=> Coenzyme F420-0 + GMP (R09398, EC 2.7.8.28). Catalysed by LPPG:FO 2-phospho-L-lactate transferase: cofD (R1T43_19965).
  dTMP <=> dTDP. ATP + dTMP <=> ADP + dTDP (R02094, EC 2.7.4.9). Catalysed by dTMP kinase: tmk (R1T43_12380).
  dTDP <=> dTTP. ATP + dTDP <=> ADP + dTTP (R02093, EC 2.7.4.6). Catalysed by nucleoside-diphosphate kinase: ndk.
  4-Maleylacetoacetate <=> 4-Fumarylacetoacetate (R03181, EC 5.2.1.2). Catalysed by maleylacetoacetate isomerase: maiA (R1T43_15390).
  L-Arginine <=> N2-Succinyl-L-arginine. Succinyl-CoA + L-Arginine <=> CoA + N2-Succinyl-L-arginine (R00832, EC 2.3.1.109). Catalysed by arginine N-succinyltransferase: astA (R1T43_18675).
  N,N-Dimethylglycine <=> Sarcosine. N,N-Dimethylglycine + 2 Oxidized ferredoxin + H2O <=> Sarcosine + Formaldehyde + 2 Reduced ferredoxin + 2 H+ (R13028, EC 1.5.7.3). Catalysed by N,N-dimethylglycine/sarcosine dehydrogenase: dgcA (R1T43_00110).
  Sarcosine <=> Glycine. Sarcosine + H2O + Oxygen <=> Glycine + Formaldehyde + Hydrogen peroxide (R00610, EC 1.5.3.1). Catalysed by sarcosine oxidase, subunit gamma: soxG (R1T43_00060).
  Sarcosine <=> Glycine. Sarcosine + Tetrahydrofolate + Oxygen <=> Glycine + 5,10-Methylenetetrahydrofolate + Hydrogen peroxide (R12967, EC 1.5.3.24). Catalysed by sarcosine oxidase, subunit gamma: soxG.
  Sarcosine <=> Glycine. Sarcosine + 2 Oxidized ferredoxin + H2O <=> Glycine + Formaldehyde + 2 Reduced ferredoxin + 2 H+ (R13029, EC 1.5.7.3). Catalysed by N,N-dimethylglycine/sarcosine dehydrogenase: dgcA.
  L-Glutamate + L-Cysteine <=> gamma-L-Glutamyl-L-cysteine. ATP + L-Glutamate + L-Cysteine <=> ADP + Orthophosphate + gamma-L-Glutamyl-L-cysteine (R00894, EC 6.3.2.2). Catalysed by glutamate---cysteine ligase: gshA (R1T43_15150).
  GDP-mannose <=> GDP-4-dehydro-6-deoxy-D-mannose. GDP-mannose <=> GDP-4-dehydro-6-deoxy-D-mannose + H2O (R00888, EC 4.2.1.47). Catalysed by GDPmannose 4,6-dehydratase: gmd (R1T43_03260).
  ADP <=> ATP. ATP + NDP <=> ADP + Nucleoside triphosphate (R00331, EC 2.7.4.6). Catalysed by nucleoside-diphosphate kinase: ndk.
  Sulfate <=> Adenylyl sulfate. ATP + Sulfate <=> Diphosphate + Adenylyl sulfate (R00529, EC 2.7.7.4). Catalysed by sulfate adenylyltransferase subunit 2: cysD (R1T43_14830).
  UDP-alpha-D-galactose <=> UDP-glucose. UDP-glucose <=> UDP-alpha-D-galactose (R00291, EC 5.1.3.2). Catalysed by UDP-glucose 4-epimerase: galE (R1T43_16315).
  alpha-D-Glucose 6-phosphate <=> D-Glucose 1-phosphate. D-Glucose 1-phosphate <=> alpha-D-Glucose 6-phosphate (R00959, EC 5.4.2.2). Catalysed by phosphoglucomutase: pgm (R1T43_13285).
  Starch <=> D-Glucose 1-phosphate. Starch + Orthophosphate <=> Amylose + D-Glucose 1-phosphate (R02111, EC 2.4.1.1). Catalysed by 4-alpha-glucanotransferase: malQ (R1T43_08955).
  D-Glucose 1-phosphate <=> D-Glucose 6-phosphate (R08639, EC 5.4.2.2). Catalysed by phosphoglucomutase: pgm.
  2-Oxoadipate <=> Glutaryl-CoA. 2-Oxoadipate + CoA + NAD+ <=> Glutaryl-CoA + CO2 + NADH + H+ (R01933, EC 1.2.1.-). Catalysed by dihydrolipoyl dehydrogenase: lpdA.
  Malonyl-[acyl-carrier protein] + Hexadecanoyl-[acp] <=> 3-Oxostearoyl-[acp]. Hexadecanoyl-[acp] + Malonyl-[acyl-carrier protein] <=> 3-Oxostearoyl-[acp] + Acyl-carrier protein + CO2 (R07762, EC 2.3.1.41). Catalysed by 3-oxoacyl-[acyl-carrier-protein] synthase I: fabB.
  Retinol <=> Retinal. Retinol + NAD+ <=> Retinal + NADH + H+ (R02124, EC 1.1.1.1). Catalysed by S-(hydroxymethyl)glutathione dehydrogenase / alcohol dehydrogenase: R1T43_05200.
  Pantetheine 4'-phosphate <=> Dephospho-CoA. Dephospho-CoA + H2O <=> Pantetheine 4'-phosphate + AMP (R03036, EC 3.6.1.9). Catalysed by nucleoside triphosphate diphosphatase: mazG (R1T43_17125).
  L-Glutamate <=> (S)-1-Pyrroline-5-carboxylate. (S)-1-Pyrroline-5-carboxylate + NAD+ + 2 H2O <=> L-Glutamate + NADH + H+ (R00707, EC 1.2.1.88). Catalysed by RHH-type transcriptional regulator, proline utilization regulon repressor / proline dehydrogenase / delta 1-pyrroline-5-carboxylate dehydrogenase: putA.
  L-erythro-4-Hydroxyglutamate <=> L-1-Pyrroline-3-hydroxy-5-carboxylate. L-1-Pyrroline-3-hydroxy-5-carboxylate + NAD+ + 2 H2O <=> L-erythro-4-Hydroxyglutamate + NADH + H+ (R04444, EC 1.2.1.88). Catalysed by RHH-type transcriptional regulator, proline utilization regulon repressor / proline dehydrogenase / delta 1-pyrroline-5-carboxylate dehydrogenase: putA.
  L-erythro-4-Hydroxyglutamate <=> L-1-Pyrroline-3-hydroxy-5-carboxylate. L-1-Pyrroline-3-hydroxy-5-carboxylate + NADP+ + 2 H2O <=> L-erythro-4-Hydroxyglutamate + NADPH + H+ (R04445, EC 1.2.1.88). Catalysed by RHH-type transcriptional regulator, proline utilization regulon repressor / proline dehydrogenase / delta 1-pyrroline-5-carboxylate dehydrogenase: putA.
  L-erythro-4-Hydroxyglutamate <=> L-4-Hydroxyglutamate semialdehyde. L-erythro-4-Hydroxyglutamate + NADH + H+ <=> L-4-Hydroxyglutamate semialdehyde + NAD+ + H2O (R05051, EC 1.2.1.88). Catalysed by RHH-type transcriptional regulator, proline utilization regulon repressor / proline dehydrogenase / delta 1-pyrroline-5-carboxylate dehydrogenase: putA.
  Acetate <=> Acetyl adenylate. ATP + Acetate <=> Diphosphate + Acetyl adenylate (R00316, EC 6.2.1.1). Catalysed by acetyl-CoA synthetase: acs.
  Acetyl adenylate <=> Acetyl-CoA. Acetyl adenylate + CoA <=> AMP + Acetyl-CoA (R00236, EC 6.2.1.1). Catalysed by acetyl-CoA synthetase: acs.
  Pyruvate <=> Acetyl-CoA. Pyruvate + CoA + NAD+ <=> Acetyl-CoA + CO2 + NADH + H+ (R00209, EC 1.2.1.104). Catalysed by pyruvate dehydrogenase E1 component: aceE (R1T43_05575); dihydrolipoyl dehydrogenase: lpdA.
  Phosphoenolpyruvate <=> Pyruvate. Nucleoside triphosphate + Pyruvate <=> NDP + Phosphoenolpyruvate (R02320, EC 2.7.1.40). Catalysed by pyruvate kinase: pyk.
  Enolpyruvoyl-2-diphospho-5'-guanosine <=> Dehydro coenzyme F420-0. Enolpyruvoyl-2-diphospho-5'-guanosine + 7,8-Didemethyl-8-hydroxy-5-deazariboflavin <=> GMP + Dehydro coenzyme F420-0 (R12648, EC 2.7.8.28). Catalysed by LPPG:FO 2-phospho-L-lactate transferase: cofD.
  2-Oxoglutarate <=> Succinyl-CoA. 2-Oxoglutarate + CoA + NAD+ <=> Succinyl-CoA + CO2 + NADH + H+ (R08549, EC 1.2.1.105). Catalysed by dihydrolipoyl dehydrogenase: lpdA.
  (S)-3-Hydroxyisobutyrate <=> (S)-Methylmalonate semialdehyde. (S)-3-Hydroxyisobutyrate + NAD+ <=> (S)-Methylmalonate semialdehyde + NADH + H+ (R05066, EC 1.1.1.31). Catalysed by 3-hydroxyisobutyrate dehydrogenase: mmsB (R1T43_00020).
  Itaconate <=> Itaconyl-CoA. ATP + Itaconate + CoA <=> ADP + Orthophosphate + Itaconyl-CoA (R02404, EC 6.2.1.5). Catalysed by succinyl-CoA synthetase alpha subunit: sucD; succinyl-CoA synthetase beta subunit: sucC.
  GTP <=> GMP. GTP + H2O <=> GMP + Diphosphate (R00426, EC 3.6.1.9). Catalysed by nucleoside triphosphate diphosphatase: mazG.
  GDP <=> GTP. GTP + Pyruvate <=> GDP + Phosphoenolpyruvate (R00430, EC 2.7.1.40). Catalysed by pyruvate kinase: pyk.
  Tetrahydrofolate <=> 10-Formyltetrahydrofolate. 10-Formyltetrahydrofolate + H2O <=> Formate + Tetrahydrofolate (R00944, EC 3.5.1.10). Catalysed by formyltetrahydrofolate deformylase: purU (R1T43_00055), purU (R1T43_18815).
  ATP <=> AMP. ATP + H2O <=> AMP + Diphosphate (R00087, EC 3.6.1.9). Catalysed by nucleoside triphosphate diphosphatase: mazG.
  dATP <=> dADP. dATP + Pyruvate <=> dADP + Phosphoenolpyruvate (R01138, EC 2.7.1.40). Catalysed by pyruvate kinase: pyk.
  CTP <=> CMP. CTP + H2O <=> CMP + Diphosphate (R00515, EC 3.6.1.9). Catalysed by nucleoside triphosphate diphosphatase: mazG.
  CMP <=> Cytidine. ATP + Cytidine <=> ADP + CMP (R00513, EC 2.7.1.48). Catalysed by uridine kinase: udk (R1T43_03615).
  CMP <=> Cytidine. UTP + Cytidine <=> UDP + CMP (R00516). Catalysed by uridine kinase: udk.
  CMP <=> Cytidine. GTP + Cytidine <=> GDP + CMP (R00517, EC 2.7.1.48). Catalysed by uridine kinase: udk.
  CMP <=> Cytidine. dATP + Cytidine <=> dADP + CMP (R01548). Catalysed by uridine kinase: udk.
  CMP <=> Cytidine. dGTP + Cytidine <=> dGDP + CMP (R02091). Catalysed by uridine kinase: udk.
  CMP <=> Cytidine. dCTP + Cytidine <=> dCDP + CMP (R02371). Catalysed by uridine kinase: udk.
  CMP <=> Cytidine. dUTP + Cytidine <=> dUDP + CMP (R02372). Catalysed by uridine kinase: udk.
  dUDP <=> dUMP. ATP + dUMP <=> ADP + dUDP (R02098, EC 2.7.4.9). Catalysed by dTMP kinase: tmk.
  Uroporphyrinogen I <=> Coproporphyrinogen I. Uroporphyrinogen I <=> Coproporphyrinogen I + 4 CO2 (R04972, EC 4.1.1.37). Catalysed by uroporphyrinogen decarboxylase: hemE.
  alpha-D-Ribose 1-phosphate <=> D-Ribose 5-phosphate (R01057, EC 5.4.2.2). Catalysed by phosphoglucomutase: pgm.
  UMP <=> UTP. UTP + H2O <=> UMP + Diphosphate (R00662, EC 3.6.1.9). Catalysed by nucleoside triphosphate diphosphatase: mazG.
  UMP <=> Uridine. UTP + Uridine <=> UDP + UMP (R00967). Catalysed by uridine kinase: udk.
  UMP <=> Uridine. GTP + Uridine <=> GDP + UMP (R00968, EC 2.7.1.48). Catalysed by uridine kinase: udk.
  UMP <=> Uridine. ITP + Uridine <=> IDP + UMP (R00970). Catalysed by uridine kinase: udk.
  UMP <=> Uridine. dGTP + Uridine <=> dGDP + UMP (R01880). Catalysed by uridine kinase: udk.
  UMP <=> Uridine. dTTP + Uridine <=> dTDP + UMP (R02097). Catalysed by uridine kinase: udk.
  UMP <=> Uridine. dCTP + Uridine <=> dCDP + UMP (R02327). Catalysed by uridine kinase: udk.
  UMP <=> Uridine. dUTP + Uridine <=> dUDP + UMP (R02332). Catalysed by uridine kinase: udk.
  UDP-glucose <=> D-Glucose 1-phosphate. UDP-glucose + H2O <=> UMP + D-Glucose 1-phosphate (R00287, EC 3.6.1.9). Catalysed by nucleoside triphosphate diphosphatase: mazG.
  Nicotinate D-ribonucleotide <=> Deamino-NAD+. Deamino-NAD+ + H2O <=> AMP + Nicotinate D-ribonucleotide (R03004, EC 3.6.1.9). Catalysed by nucleoside triphosphate diphosphatase: mazG.
  dGDP <=> dGTP. dGTP + Pyruvate <=> dGDP + Phosphoenolpyruvate (R01858, EC 2.7.1.40). Catalysed by pyruvate kinase: pyk.
  dTTP <=> dTMP. dTTP + H2O <=> dTMP + Diphosphate (R11323, EC 3.6.1.9). Catalysed by nucleoside triphosphate diphosphatase: mazG.
  Maltose <=> D-Glucose. Amylose + n D-Glucose <=> n Maltose (R05196, EC 2.4.1.25). Catalysed by 4-alpha-glucanotransferase: malQ.
  S-(Hydroxymethyl)glutathione <=> S-Formylglutathione. S-(Hydroxymethyl)glutathione + NAD+ <=> S-Formylglutathione + NADH + H+ (R06983, EC 1.1.1.284). Catalysed by S-(hydroxymethyl)glutathione dehydrogenase / alcohol dehydrogenase: R1T43_05200.
  Propanoate <=> Propanoyl-CoA. ATP + Propanoate + CoA <=> AMP + Diphosphate + Propanoyl-CoA (R00925, EC 6.2.1.1). Catalysed by acetyl-CoA synthetase: acs.
  3,4-Dihydroxymandelaldehyde <=> 3,4-Dihydroxyphenylethyleneglycol. 3,4-Dihydroxyphenylethyleneglycol + NAD+ <=> 3,4-Dihydroxymandelaldehyde + NADH + H+ (R04880, EC 1.1.1.1). Catalysed by S-(hydroxymethyl)glutathione dehydrogenase / alcohol dehydrogenase: R1T43_05200.
  L-Glutamate 5-semialdehyde <=> L-Glutamate. L-Glutamate 5-semialdehyde + NAD+ + H2O <=> L-Glutamate + NADH + H+ (R00245, EC 1.2.1.88). Catalysed by RHH-type transcriptional regulator, proline utilization regulon repressor / proline dehydrogenase / delta 1-pyrroline-5-carboxylate dehydrogenase: putA.
  Glutathione disulfide <=> Glutathione. 2 Glutathione + NADP+ <=> Glutathione disulfide + NADPH + H+ (R00115, EC 1.8.1.7). Catalysed by glutathione reductase (NADPH): gorA (R1T43_02940).
  ITP <=> IMP. ITP + H2O <=> IMP + Diphosphate (R00720, EC 3.6.1.66, 3.6.1.8). Catalysed by nucleoside triphosphate diphosphatase: mazG.
  ITP <=> IDP. ATP + IDP <=> ADP + ITP (R00722, EC 2.7.4.6). Catalysed by nucleoside-diphosphate kinase: ndk.
  Ethanol <=> Acetaldehyde. Ethanol + NAD+ <=> Acetaldehyde + NADH + H+ (R00754, EC 1.1.1.1). Catalysed by S-(hydroxymethyl)glutathione dehydrogenase / alcohol dehydrogenase: R1T43_05200.
  Nicotinamide D-ribonucleotide <=> NAD+. NAD+ + H2O <=> AMP + Nicotinamide D-ribonucleotide (R00103, EC 3.6.1.9). Catalysed by nucleoside triphosphate diphosphatase: mazG.
  (3R)-3-Hydroxyacyl-[acyl-carrier protein] <=> trans-2,3-Dehydroacyl-[acyl-carrier protein]. (3R)-3-Hydroxyacyl-[acyl-carrier protein] <=> trans-2,3-Dehydroacyl-[acyl-carrier protein] + H2O (R10208, EC 4.2.1.59). Catalysed by 3-hydroxyacyl-[acyl-carrier protein] dehydratase / trans-2-decenoyl-[acyl-carrier protein] isomerase: fabA.
  trans-3-Chloroallyl aldehyde <=> trans-3-Chloro-2-propene-1-ol. trans-3-Chloro-2-propene-1-ol + NAD+ <=> trans-3-Chloroallyl aldehyde + NADH + H+ (R05233, EC 1.1.1.1). Catalysed by S-(hydroxymethyl)glutathione dehydrogenase / alcohol dehydrogenase: R1T43_05200.
  cis-3-Chloroallyl aldehyde <=> cis-3-Chloro-2-propene-1-ol. cis-3-Chloro-2-propene-1-ol + NAD+ <=> cis-3-Chloroallyl aldehyde + NADH + H+ (R05234, EC 1.1.1.1). Catalysed by S-(hydroxymethyl)glutathione dehydrogenase / alcohol dehydrogenase: R1T43_05200.
  (S)-2-Aminobutanoate <=> gamma-L-Glutamyl-L-2-aminobutyrate. ATP + L-Glutamate + (S)-2-Aminobutanoate <=> ADP + Orthophosphate + gamma-L-Glutamyl-L-2-aminobutyrate (R10993, EC 6.3.2.2). Catalysed by glutamate---cysteine ligase: gshA.
  Acyl-[acyl-carrier protein] + Malonyl-[acyl-carrier protein] <=> 3-Oxoacyl-[acyl-carrier protein] + CO2 + Acyl-carrier protein (R02768, EC 2.3.1.41). Catalysed by 3-oxoacyl-[acyl-carrier-protein] synthase I: fabB.

Other genes on the map
  ccoO (R1T43_10930): cytochrome c oxidase cbb3-type subunit II [K00405]
  atpE (R1T43_00670): F-type H+-transporting ATPase subunit c [K02110]
  atpD (R1T43_00695): F-type H+/Na+-transporting ATPase subunit beta [K02112; EC 7.1.2.2, 7.2.2.1]
  ctaD (R1T43_00985): cytochrome c oxidase subunit I [K02274; EC 7.1.1.9]

This pathway is Metabolic pathways - Alteromonas sp. CI.11.F.A3.
KEGG pathway altf01100
Class: Pathway map

Modules complete in this genome
  De novo purine biosynthesis, PRPP + glutamine => IMP (M00048)
  Adenine ribonucleotide biosynthesis, IMP => ADP,ATP (M00049)
  Cytochrome c oxidase, cbb3-type (M00156)
  Succinate dehydrogenase, prokaryotes (M00149)
  Cytochrome c oxidase, prokaryotes (M00155)
  F-type ATPase, prokaryotes and chloroplasts (M00157)
  Proline degradation, proline => glutamate (M00970)
  UDP-GlcNAc biosynthesis, prokaryotes, Fru-6P => UDP-GlcNAc (M00909)
  UDP-MurNAc biosynthesis, Fru-6P => UDP-MurNAc (M00995)
